CARNITINE SHUTTLE in an organism or community that the file does not name
Subsystem of reduced_model_S16 (LewisLabUCSD/iCHO3K), a genome-scale metabolic model of an organism or community that the file does not name. It holds 3 reactions and 2 genes.

reaction | equation | compartment | EC | gene rule | PMID
C8CRNt: C8:0 acylcarnitine transport to mitochondria | octanoyl carnitine [cytosol] → octanoyl carnitine [mitochondrion] | several | - | Slc25a20 | -
CSNATr: carnitine O-acetyltransferase | acetyl-coa + l-carnitine ⇌ CoA + o acetylcarnitine c9h17no4 | cytosol | 2.3.1.7 | Crat | -
MALCRNt: Malonyl carnitine transport into mitochondria | Malonylcarnitine [cytosol] → Malonylcarnitine [mitochondrion] | several | - | Slc25a20 | -